One subsystem of bin_101 (hariszaf/microbetag), a genome-scale metabolic model of an organism or community that the file does not name: 4 reactions and 1 gene.
The model file names no subsystems; reactions are grouped by the subsystem or pathway that their identifiers have in BiGG, VMH, KEGG or MetaCyc, so a group may be only a fragment of its pathway.

reaction | equation | compartment | EC | gene rule | PMID
2-[hydroxy(phenyl)methyl]-succinyl-CoA dehydrogenase | (Hydroxymethylphenyl)succinyl-CoA + Nicotinamide adenine dinucleotide <=> H+ + Nicotinamide adenine dinucleotide - reduced + O-Succinylbenzoyl-CoA | cytosol | - | bin_101_peg_23 | -
Benzoylsuccinyl-CoA thiolase | Coenzyme A + 4 H+ + O-Succinylbenzoyl-CoA <=> Benzoyl-CoA + Succinyl-CoA | cytosol | - | - | -
Succinyl:benzoate CoA transferase | Benzoate + 4 H+ + Succinyl-CoA <=> Benzoyl-CoA + Succinate | cytosol | - | - | -
4-hydroxybenzaldehyde dehydrogenase | 4-Hydroxybenzaldehyde + H2O + Nicotinamide adenine dinucleotide <=> 4-Hydroxybenzoate + 2 H+ + Nicotinamide adenine dinucleotide - reduced | cytosol | 1.2.1.28, 1.2.1.64 | - | -

Subsystem: Aromatic Compound degradation